EMBL GEMs Intestinibacter bartlettii DSM 16795: Nucleotide Salvage Pathway
Organism: Intestinibacter bartlettii DSM 16795
88 reactions and 34 genes.
The model file names no subsystems; reactions are grouped by the subsystem or pathway that their identifiers have in BiGG, VMH, KEGG or MetaCyc, so a group may be only a fragment of its pathway.

reaction | equation | compartment | EC | gene rule | PMID
23PDE2pp: 2',3'-cyclic-nucleotide phosphodiesterase (UMP) (periplasm) | 2',3'-Cyclic UMP + H2O -> 3'-UMP + H+ | periplasm | 3.1.4.16 | NQ514_RS03930 | -
3NTD2pp: 3'-nucleotidase (UMP) (periplasm) | 3'-UMP + H2O -> Phosphate + Uridine | periplasm | 3.1.3.6 | NQ514_RS03930 | -
23PDE4pp: 2',3'-cyclic-nucleotide phosphodiesterase (CMP) (periplasm) | 2',3'-Cyclic CMP + H2O -> 3'-cmp + H+ | periplasm | 3.1.4.16 | NQ514_RS03930 | -
3NTD4pp: 3'-nucleotidase (CMP) (periplasm) | 3'-cmp + H2O -> Cytidine + Phosphate | periplasm | 3.1.3.6 | NQ514_RS03930 | -
23PDE9pp: 2',3'-cyclic-nucleotide phosphodiesterase (GMP) (periplasm) | 2',3'-Cyclic GMP + H2O -> 3'-GMP + H+ | periplasm | 3.1.4.16 | NQ514_RS03930 | -
3NTD9pp: 3'-nucleotidase (GMP) (periplasm) | 3'-GMP + H2O -> Guanosine + Phosphate | periplasm | 3.1.3.6 | NQ514_RS03930 | -
ADK1: Adenylate kinase | AMP + ATP <-> 2 ADP | cytosol | 2.7.4.3 | NQ514_RS01695 | -
ADK3: Adentylate kinase (GTP) | AMP + GTP <-> ADP + GDP | cytosol | 2.7.4.4 | NQ514_RS01695 | -
ATPHs: ATP amine hydrolysis (spontaneous) | ATP + H+ + H2O -> ITP + Ammonium | cytosol | 3.5.4.18 | none (spontaneous) | -
ADK4: Adentylate kinase (ITP) | AMP + ITP <-> ADP + IDP | cytosol | - | NQ514_RS01695 | -
NTP10: Nucleoside-triphosphatase (ITP) | H2O + ITP -> H+ + IDP + Phosphate | cytosol | 3.6.1.5 | rsgA | -
NTPP9: Nucleoside triphosphate pyrophosphorylase (itp) | H2O + ITP -> H+ + IMP + Diphosphate | cytosol | 3.6.1.8 | rph or yabN | -
NTD11: 5'-nucleotidase (IMP) | H2O + IMP -> Inosine + Phosphate | cytosol | 3.1.3.5 | surE | -
PUNP5: Purine-nucleoside phosphorylase (Inosine) | Inosine + Phosphate <-> Hypoxanthine + Alpha-D-Ribose 1-phosphate | cytosol | 2.4.2.15 | - | -
HXAND: Hypoxanthine dehydrogenase | H2O + Hypoxanthine + NAD+ -> H+ + NADH + Xanthine | cytosol | 1.17.1.4 | WP_007287663.1 or NQ514_RS09740 | -
XAND: Xanthine dehydrogenase | H2O + NAD+ + Xanthine -> H+ + NADH + Urate | cytosol | 1.17.1.4 | WP_007287663.1 or NQ514_RS09740 | -
XPPT: Xanthine phosphoribosyltransferase | 5-Phospho-alpha-D-ribose 1-diphosphate + Xanthine -> Diphosphate + Xanthosine 5'-phosphate | cytosol | 2.4.2.8 | WP_022072426.1 | -
NTD10: 5'-nucleotidase (XMP) | H2O + Xanthosine 5'-phosphate -> Phosphate + Xanthosine | cytosol | 3.1.3.5 | surE | -
HXPRT: Hypoxanthine phosphoribosyltransferase (Hypoxanthine) | Hypoxanthine + 5-Phospho-alpha-D-ribose 1-diphosphate -> IMP + Diphosphate | cytosol | 2.4.2.8 | hpt or hpt | -
PUNP6: Purine-nucleoside phosphorylase (Deoxyinosine) | Deoxyinosine + Phosphate <-> 2-Deoxy-D-ribose 1-phosphate + Hypoxanthine | cytosol | 2.4.2.4 | - | -
DURIPP: Deoxyuridine phosphorylase | Deoxyuridine + Phosphate <-> 2-Deoxy-D-ribose 1-phosphate + Uracil | cytosol | 2.4.2.4 | NQ514_RS02495 or deoD | -
PUNP2: Purine-nucleoside phosphorylase (Deoxyadenosine) | Deoxyadenosine + Phosphate <-> 2-Deoxy-D-ribose 1-phosphate + Adenine | cytosol | 2.4.2.1 | deoD | -
TMDPP: Thymidine phosphorylase | Phosphate + Thymidine <-> 2-Deoxy-D-ribose 1-phosphate + Thymine | cytosol | 2.4.2.4 | NQ514_RS02495 | -
ADPT: Adenine phosphoribosyltransferase | Adenine + 5-Phospho-alpha-D-ribose 1-diphosphate -> AMP + Diphosphate | cytosol | 2.4.2.8 | NQ514_RS12585 | -
PUNP1: Purine-nucleoside phosphorylase (Adenosine) | Adenosine + Phosphate <-> Adenine + Alpha-D-Ribose 1-phosphate | cytosol | 2.4.2.1 | deoD | -
PUNP3: Purine-nucleoside phosphorylase (Guanosine) | Guanosine + Phosphate <-> Guanine + Alpha-D-Ribose 1-phosphate | cytosol | 2.4.2.15 | - | -
GUAD: Guanine deaminase | Guanine + H+ + H2O -> Ammonium + Xanthine | cytosol | 3.5.4.3 | NQ514_RS11280 | -
GUAPRT: Guanine phosphoribosyltransferase | Guanine + 5-Phospho-alpha-D-ribose 1-diphosphate -> GMP + Diphosphate | cytosol | 2.4.2.8 | hpt or NQ514_RS12585 or hpt | -
GK1: Guanylate kinase (GMP:ATP) | ATP + GMP <-> ADP + GDP | cytosol | 2.7.4.8 | gmk | -
NTD9: 5'-nucleotidase (GMP) | GMP + H2O -> Guanosine + Phosphate | cytosol | 3.1.3.5 | surE | -
PYNP2r: Pyrimidine-nucleoside phosphorylase (uracil) | Phosphate + Uridine <-> Alpha-D-Ribose 1-phosphate + Uracil | cytosol | 2.4.2.3 | NQ514_RS02495 | -
DURADx: Dihydrouracil dehydrogenase (NAD) | 5,6-dihydrouracil + NAD+ <-> H+ + NADH + Uracil | cytosol | 1.3.1.1 | - | -
UPPRT: Uracil phosphoribosyltransferase | 5-Phospho-alpha-D-ribose 1-diphosphate + Uracil -> Diphosphate + UMP | cytosol | 2.4.2.9 | pyrR or upp | -
NTD2: 5'-nucleotidase (UMP) | H2O + UMP -> Phosphate + Uridine | cytosol | 3.1.3.5 | surE | -
URIK1: Uridine kinase  ATPUridine | ATP + Uridine -> ADP + H+ + UMP | cytosol | 2.7.1.48 | udk or NQ514_RS13375 | -
UMPK: UMP kinase | ATP + UMP <-> ADP + UDP | cytosol | 2.7.4.4 | pyrH or cmk | -
URIK2: Uridine kinase (GTP:Uridine) | GTP + Uridine -> GDP + H+ + UMP | cytosol | 2.7.1.48 | udk or NQ514_RS13375 | -
CSND: Cytosine deaminase | Cytosine + H+ + H2O -> Ammonium + Uracil | cytosol | 3.5.4.1 | NQ514_RS01095 | -
CYTK1: Cytidylate kinase (CMP) | ATP + CMP <-> ADP + CDP | cytosol | 2.7.4.25 | cmk | -
RNDR3: Ribonucleoside-diphosphate reductase (CDP) | CDP + Reduced thioredoxin -> DCDP + H2O + Oxidized thioredoxin | cytosol | 1.17.4.1 | trxA | -
CYTK2: Cytidylate kinase (dCMP) | ATP + DCMP <-> ADP + DCDP | cytosol | 2.7.4.25 | cmk | -
GTPH1: GTP diphosphohydrolase | GTP + 2 H2O -> GMP + 2 H+ + 2 Phosphate | cytosol | 3.6.1.5 | NQ514_RS10140 | -
GTPHs: GTP amine hydrolysis (spontaneous) | GTP + H+ + H2O -> Ammonium + XTP | cytosol | - | none (spontaneous) | -
NTPP11: Nucleoside triphosphate pyrophosphorylase (xtp) | H2O + XTP -> H+ + Diphosphate + Xanthosine 5'-phosphate | cytosol | 3.6.1.66 | rph | -
NDPK2: Nucleoside-diphosphate kinase (ATP:UDP) | ATP + UDP <-> ADP + UTP | cytosol | 2.7.4.6 | - | -
NTPP8: Nucleoside triphosphate pyrophosphorylase (utp) | H2O + UTP -> H+ + Diphosphate + UMP | cytosol | 3.6.1.8 | yabN | -
RNTR4: Ribonucleoside triphosphate reductase  UTP | Reduced thioredoxin + UTP -> DUTP + H2O + Oxidized thioredoxin | cytosol | 1.17.4.2 | NQ514_RS01865 or nrdD or trxA | -
DUTPDP: DUTP diphosphatase | DUTP + H2O -> DUMP + H+ + Diphosphate | cytosol | 3.6.1.23 | NQ514_RS10280 | -
NTD1: 5'-nucleotidase (dUMP) | DUMP + H2O -> Deoxyuridine + Phosphate | cytosol | 3.1.3.89 | surE | -
DURIK1: Deoxyuridine kinase (ATP:Deoxyuridine) | ATP + Deoxyuridine -> ADP + DUMP + H+ | cytosol | 2.7.1.21 | NQ514_RS08145 | -
TMDS: Thymidylate synthase | DUMP + 5,10-Methylenetetrahydrofolate -> 7,8-Dihydrofolate + DTMP | cytosol | 2.1.1.45 | thyX | -
DTMPK: DTMP kinase | ATP + DTMP <-> ADP + DTDP | cytosol | 2.7.4.9 | NQ514_RS00360 | -
NDPK4: Nucleoside-diphosphate kinase (ATP:dTDP) | ATP + DTDP <-> ADP + DTTP | cytosol | 2.7.4.6 | - | -
NTPP7: Nucleoside triphosphate pyrophosphorylase (dttp) | DTTP + H2O -> DTMP + H+ + Diphosphate | cytosol | 3.6.1.19 | yabN | -
NTD5: 5'-nucleotidase (dTMP) | DTMP + H2O -> Phosphate + Thymidine | cytosol | 3.1.3.89 | surE | -
TMDK1: Thymidine kinase (ATP:thymidine) | ATP + Thymidine -> ADP + DTMP + H+ | cytosol | 2.7.1.21 | NQ514_RS08145 | -
URIDK2r: Uridylate kinase (dUMP) | ATP + DUMP <-> ADP + DUDP | cytosol | 2.7.4.9 | pyrH or cmk | -
NNATr: Nicotinate-nucleotide adenylyltransferase | ATP + H+ + Nicotinate D-ribonucleotide <-> Deamino-NAD+ + Diphosphate | cytosol | 2.7.7.18 | nadD | -
NTD4: 5'-nucleotidase (CMP) | CMP + H2O -> Cytidine + Phosphate | cytosol | 3.1.3.91 | surE | -
CYTD: Cytidine deaminase | Cytidine + H+ + H2O -> Ammonium + Uridine | cytosol | 3.5.4.5 | NQ514_RS09270 | -
CYTDK1: ATP:cytidine 5'-phosphotransferase | ATP + Cytidine -> ADP + CMP + H+ | cytosol | 2.7.1.48 | udk | -
CYTDK2: Cytidine kinase (GTP) | Cytidine + GTP -> CMP + GDP + H+ | cytosol | 2.7.1.48 | udk or NQ514_RS13375 | -
NTD7: 5'-nucleotidase (AMP) | AMP + H2O -> Adenosine + Phosphate | cytosol | 3.1.3.5 | surE | -
ADNK1: Adenosine kinase | Adenosine + ATP -> ADP + AMP + H+ | cytosol | 2.7.1.74 | NQ514_RS01695 | -
NTP3: Nucleoside-triphosphatase (GTP) | GTP + H2O -> GDP + H+ + Phosphate | cytosol | 3.6.5.6 | rsgA | -
NTP5: Nucleoside-triphosphatase (CTP) | CTP + H2O -> CDP + H+ + Phosphate | cytosol | 3.6.1.5 | rsgA | -
NTPP2: Nucleoside triphosphate pyrophosphorylase (gtp) | GTP + H2O -> GMP + H+ + Diphosphate | cytosol | 3.6.1.8 | yabN or WP_078687999.1 | -
NTPP4: Nucleoside triphosphate pyrophosphorylase (ctp) | CTP + H2O -> CMP + H+ + Diphosphate | cytosol | 3.6.1.8 | yabN or WP_078687999.1 | -
NTPP6: Nucleoside triphosphate pyrophosphorylase (atp) | ATP + H2O -> AMP + H+ + Diphosphate | cytosol | 3.6.1.8 | yabN | -
RNDR1: Ribonucleoside-diphosphate reductase (ADP) | ADP + Reduced thioredoxin -> DADP + H2O + Oxidized thioredoxin | cytosol | 1.17.4.1 | trxA | -
DADK: Deoxyadenylate kinase | ATP + DAMP <-> ADP + DADP | cytosol | 2.7.4.3 | NQ514_RS01695 or NQ514_RS07990 | -
RNDR2: Ribonucleoside-diphosphate reductase (GDP) | GDP + Reduced thioredoxin -> DGDP + H2O + Oxidized thioredoxin | cytosol | 1.17.4.1 | trxA | -
DGK1: Deoxyguanylate kinase (dGMP:ATP) | ATP + DGMP <-> ADP + DGDP | cytosol | 2.7.4.8 | gmk | -
NDPK5: Nucleoside-diphosphate kinase (ATP:dGDP) | ATP + DGDP <-> ADP + DGTP | cytosol | 2.7.4.6 | - | -
NTPP1: Nucleoside triphosphate pyrophosphorylase (dgtp) | DGTP + H2O -> DGMP + H+ + Diphosphate | cytosol | 3.6.1.19 | yabN or WP_078687999.1 | -
NTD8: 5'-nucleotidase (dGMP) | DGMP + H2O -> Deoxyguanosine + Phosphate | cytosol | 3.1.3.89 | surE | -
RNDR4: Ribonucleoside-diphosphate reductase (UDP) | Reduced thioredoxin + UDP -> DUDP + H2O + Oxidized thioredoxin | cytosol | 1.17.4.1 | trxA | -
RNTR1: Ribonucleoside triphosphate reductase  ATP | ATP + Reduced thioredoxin -> DATP + H2O + Oxidized thioredoxin | cytosol | 1.17.4.2 | NQ514_RS01865 or nrdD or trxA | -
DATPHs: DATP amine hydrolysis (spontaneous) | DATP + H+ + H2O -> DITP + Ammonium | cytosol | - | none (spontaneous) | -
NTPP10: Nucleoside triphosphate pyrophosphorylase (ditp) | DITP + H2O -> DIMP + H+ + Diphosphate | cytosol | 3.6.1.66 | rph or yabN | -
NTD12: 5'-nucleotidase (dIMP) | DIMP + H2O -> Deoxyinosine + Phosphate | cytosol | - | - | -
NTPP5: Nucleoside triphosphate pyrophosphorylase (datp) | DATP + H2O -> DAMP + H+ + Diphosphate | cytosol | 3.6.1.19 | yabN | -
NTD6: 5'-nucleotidase (dAMP) | DAMP + H2O -> Deoxyadenosine + Phosphate | cytosol | 3.1.3.89 | surE | -
RNTR2: Ribonucleoside triphosphate reductase  GTP | GTP + Reduced thioredoxin -> DGTP + H2O + Oxidized thioredoxin | cytosol | 1.17.4.2 | NQ514_RS01865 or nrdD or trxA | -
RNTR3: Ribonucleoside triphosphate reductase  CTP | CTP + Reduced thioredoxin -> DCTP + H2O + Oxidized thioredoxin | cytosol | 1.17.4.2 | NQ514_RS01865 or nrdD or trxA | -
NTPP3: Nucleoside triphosphate pyrophosphorylase (dctp) | DCTP + H2O -> DCMP + H+ + Diphosphate | cytosol | 3.6.1.65 | yabN or WP_078687999.1 | -
NTD3: 5'-nucleotidase (dCMP) | DCMP + H2O -> Deoxycytidine + Phosphate | cytosol | 3.1.3.89 | surE | -
DCYTD: Deoxycytidine deaminase | Deoxycytidine + H+ + H2O -> Deoxyuridine + Ammonium | cytosol | 3.5.4.5 | NQ514_RS09270 | -